A KEGG organism pathway
Organism: Sphingopyxis sp. QXT-31 (Prokaryotes > Bacteria > Alphaproteobacteria > Sphingopyxis)
The steps and any description are KEGG's general ones. This genome's genes are matched to them by orthology.

Reactions:
  dTDP-4-oxo-6-deoxy-D-glucose <=> dTDP-4-dehydro-beta-L-rhamnose (R06514, EC 5.1.3.13). Catalysed by dTDP-4-dehydrorhamnose 3,5-epimerase: BWQ93_05475.
  1D-myo-Inositol 3-phosphate => myo-Inositol. 1D-myo-Inositol 3-phosphate + H2O <=> myo-Inositol + Orthophosphate (R01187, EC 3.1.3.25). Catalysed by myo-inositol-1(or 4)-monophosphatase: BWQ93_05010, BWQ93_18810.
  D-Glucose => D-Glucose 6-phosphate. ATP + D-Glucose <=> ADP + D-Glucose 6-phosphate (R00299, EC 2.7.1.2). Catalysed by glucokinase: BWQ93_01685.

Name of this pathway: Streptomycin biosynthesis - Sphingopyxis sp. QXT-31
KEGG pathway sphq00521
Class: Metabolism > Biosynthesis of other secondary metabolites
